Pathway: Methane metabolism - Rhizobium sp. K102
KEGG pathway rhik00680
Organism: Rhizobium sp. K102 (Prokaryotes > Bacteria > Alphaproteobacteria > Rhizobium)
Derived from the reference map by orthology, which does not show that the pathway is active here.
Only part of this genome's gene assignments is listed here.
Class: Metabolism > Energy metabolism

[Serine biosynthesis, glycerate-3P => serine (module M00020, partly present)]
(1) 3-Phospho-D-glycerate => 3-Phosphonooxypyruvate. 3-Phospho-D-glycerate + NAD+ <=> 3-Phosphonooxypyruvate + NADH + H+ (R01513, EC 1.1.1.95). Catalysed by D-3-phosphoglycerate dehydrogenase / 2-oxoglutarate reductase: MHI61_12450.
(2) 3-Phosphonooxypyruvate => O-Phospho-L-serine. Reaction R04173.
(3) O-Phospho-L-serine => L-Serine. O-Phospho-L-serine + H2O <=> L-Serine + Orthophosphate (R00582, EC 3.1.3.3). Catalysed by phosphoserine phosphatase: serB (MHI61_09430).

[Further reactions]
- 2-Phospho-D-glycerate <=> Phosphoenolpyruvate. 2-Phospho-D-glycerate <=> Phosphoenolpyruvate + H2O (R00658, EC 4.2.1.11). Catalysed by enolase 1/2/3: eno (MHI61_12415), eno (MHI61_13655).
- Phosphoenolpyruvate => Oxaloacetate. Orthophosphate + Oxaloacetate <=> H2O + Phosphoenolpyruvate + CO2 (R00345, EC 4.1.1.31). Catalysed by phosphoenolpyruvate carboxylase: ppc (MHI61_12455).
- Oxaloacetate => (S)-Malate. (S)-Malate + NAD+ <=> Oxaloacetate + NADH + H+ (R00342, EC 1.1.1.37). Catalysed by malate dehydrogenase: mdh (MHI61_25095).
- (2R)-3-Sulfolactate => 3-Sulfopyruvate. (2R)-3-Sulfolactate + NAD+ <=> 3-Sulfopyruvate + NADH + H+ (R07136, EC 1.1.1.37). Catalysed by malate dehydrogenase: mdh.
- Glycerone phosphate <=> D-Fructose 1,6-bisphosphate. D-Fructose 1,6-bisphosphate <=> Glycerone phosphate + D-Glyceraldehyde 3-phosphate (R01068, EC 4.1.2.13). Catalysed by fructose-bisphosphate aldolase, class II: fba (MHI61_30715).
- 2-Phospho-D-glycerate <=> 3-Phospho-D-glycerate (R01518, EC 5.4.2.11). Catalysed by 2,3-bisphosphoglycerate-dependent phosphoglycerate mutase: MHI61_11765, MHI61_22910.
- Formaldehyde => Formate. Formaldehyde + NAD+ + H2O <=> Formate + NADH + H+ (R00604, EC 1.2.1.46). Catalysed by glutathione-independent formaldehyde dehydrogenase: fdhA (MHI61_31805).
- Formaldehyde <=> S-(Hydroxymethyl)glutathione. Glutathione + Formaldehyde <=> S-(Hydroxymethyl)glutathione (R06982, EC 4.4.1.22). Catalysed by S-(hydroxymethyl)glutathione synthase: gfa (MHI61_28250), gfa (MHI61_29960).
- S-Formylglutathione => Formate. S-Formylglutathione + H2O <=> Formate + Glutathione (R00527, EC 3.1.2.12). Catalysed by S-formylglutathione hydrolase: fghA (MHI61_28255), fghA (MHI61_29955).
